# Metabolic pathways - Atta cephalotes (leaf cutting ant) (part 7 of 9)
KEGG pathway acep01100
Organism: Atta cephalotes (leaf cutting ant) (Eukaryotes > Animals > Insects > Hymenoptera)
Derived from the reference map by orthology, which does not show that the pathway is active here.

## Further reactions
  myo-Inositol + CDP-diacylglycerol <=> 1-Phosphatidyl-D-myo-inositol. CDP-diacylglycerol + myo-Inositol <=> CMP + 1-Phosphatidyl-D-myo-inositol (R01802, EC 2.7.8.11). Catalysed by CDP-diacylglycerol--inositol 3-phosphatidyltransferase: Pis (105625261).
  1-Phosphatidyl-D-myo-inositol <=> 1-Phosphatidyl-1D-myo-inositol 3-phosphate. ATP + 1-Phosphatidyl-D-myo-inositol <=> ADP + 1-Phosphatidyl-1D-myo-inositol 3-phosphate (R03362, EC 2.7.1.137, 2.7.1.154). Catalysed by phosphatidylinositol 3-kinase: Pi3K59F (105624623); phosphatidylinositol-4-phosphate 3-kinase: Pi3K68D (105625481).
  1-Phosphatidyl-D-myo-inositol <=> 1-Phosphatidyl-1D-myo-inositol 3-phosphate. 1-Phosphatidyl-1D-myo-inositol 3-phosphate + H2O <=> 1-Phosphatidyl-D-myo-inositol + Orthophosphate (R03363, EC 3.1.3.67). Catalysed by phosphatidylinositol-3,4,5-trisphosphate 3-phosphatase and dual-specificity protein phosphatase PTEN: Pten (105619919).
  1-Phosphatidyl-D-myo-inositol <=> 1-Phosphatidyl-1D-myo-inositol 4-phosphate. 1-Phosphatidyl-1D-myo-inositol 4-phosphate + H2O <=> 1-Phosphatidyl-D-myo-inositol + Orthophosphate (R11680, EC 3.1.3.-). Catalysed by phosphatidylinositol 4-phosphatase: Sac1 (105621546); phosphatidylinositol 4-phosphatase: sp3 (105624677).
  1-Phosphatidyl-1D-myo-inositol 4-phosphate <=> 1-Phosphatidyl-D-myo-inositol 4,5-bisphosphate. 1-Phosphatidyl-D-myo-inositol 4,5-bisphosphate + H2O <=> 1-Phosphatidyl-1D-myo-inositol 4-phosphate + Orthophosphate (R04404, EC 3.1.3.36). Catalysed by inositol polyphosphate 5-phosphatase INPP5B/F: Ocrl (105624817); inositol polyphosphate 5-phosphatase INPP5E: INPP5E (105627447); synaptojanin: Synj (105623463).
  1-Phosphatidyl-1D-myo-inositol 4-phosphate <=> 1-Phosphatidyl-1D-myo-inositol 3,4-bisphosphate. ATP + 1-Phosphatidyl-1D-myo-inositol 4-phosphate <=> ADP + 1-Phosphatidyl-1D-myo-inositol 3,4-bisphosphate (R05795, EC 2.7.1.154). Catalysed by phosphatidylinositol-4-phosphate 3-kinase: Pi3K68D.
  (GlcN)1 (Ino(acyl)-P)1 (Man)3 (EtN)1 (P)1 <=> (GlcN)1 (Ino(acyl)-P)1 (Man)4 (EtN)1 (P)1. Dolichyl phosphate D-mannose + G00149 <=> Dolichyl phosphate + G00140 (R07129, EC 2.4.1.-). Catalysed by GPI mannosyltransferase 4: PIG-Z (105621798).
  (GlcN)1 (Ino(acyl)-P)1 (Man)4 (EtN)1 (P)1 <=> (GlcN)1 (Ino(acyl)-P)1 (Man)4 (EtN)2 (P)2. Phosphatidylethanolamine + G00140 <=> 1,2-Diacyl-sn-glycerol + G00141 (R05923, EC 2.7.-.-). Catalysed by GPI ethanolamine phosphate transferase 2/3 subunit F: PIG-F; GPI ethanolamine phosphate transferase 3 subunit O: PIG-O.
  (GlcN)1 (Ino(acyl)-P)1 (Man)4 (EtN)2 (P)2 <=> (GlcN)1 (Ino(acyl)-P)1 (Man)4 (EtN)3 (P)3. Phosphatidylethanolamine + G00141 <=> 1,2-Diacyl-sn-glycerol + G00151 (R05924, EC 2.7.-.-). Catalysed by GPI ethanolamine phosphate transferase 2/3 subunit F: PIG-F; ethanolamine phosphate transferase 2 subunit G: PIG-G.
  2-Polyprenyl-6-methoxyphenol <=> 2-Polyprenyl-6-methoxy-1,4-benzoquinone. 2-Polyprenyl-6-methoxyphenol + Oxygen <=> 2-Polyprenyl-6-methoxy-1,4-benzoquinone + H2O (R08773, EC 1.14.13.-). Catalysed by 4-hydroxy-3-polyprenylbenzoate 5-hydroxylase / 2-methoxy-6-polyprenylphenol 4-hydroxylase: Coq6.
  2-Polyprenyl-6-methoxy-1,4-benzoquinone <=> 2-Polyprenyl-3-methyl-6-methoxy-1,4-benzoquinone. 2-Polyprenyl-6-methoxy-1,4-benzoquinone + S-Adenosyl-L-methionine <=> 2-Polyprenyl-3-methyl-6-methoxy-1,4-benzoquinone + S-Adenosyl-L-homocysteine (R08774). Catalysed by 2-methoxy-6-polyprenyl-1,4-benzoquinol methylase: Coq5.
  2-Polyprenyl-3-methyl-6-methoxy-1,4-benzoquinone <=> 2-Polyprenyl-3-methyl-5-hydroxy-6-methoxy-1,4-benzoquinone. 2-Polyprenyl-3-methyl-6-methoxy-1,4-benzoquinone + Reduced acceptor + Oxygen <=> 2-Polyprenyl-3-methyl-5-hydroxy-6-methoxy-1,4-benzoquinone + Acceptor + H2O (R08775, EC 1.14.13.-). Catalysed by 3-demethoxyubiquinol 3-hydroxylase: Coq7.
  L-Homocysteine <=> L-Methionine. S-Methyl-L-methionine + L-Homocysteine <=> 2 L-Methionine (R11063, EC 2.1.1.10). Catalysed by homocysteine S-methyltransferase: 105627254, 105627258, 105627260.
  Sucrose <=> D-Glucose + D-Fructose. Sucrose + H2O <=> D-Fructose + D-Glucose (R00801, EC 3.2.1.20). Catalysed by alpha-glucosidase: Hbg2 (105618896), Hbg3 (105620429); lysosomal alpha-glucosidase: 105623984.
  alpha,alpha-Trehalose <=> D-Glucose. alpha,alpha-Trehalose + H2O <=> 2 D-Glucose (R00010, EC 3.2.1.28). Catalysed by alpha,alpha-trehalase: 105618012, 105621592.
  UDP-glucose <=> alpha,alpha'-Trehalose 6-phosphate. UDP-glucose + alpha-D-Glucose 6-phosphate <=> UDP + alpha,alpha'-Trehalose 6-phosphate (R02737, EC 2.4.1.15). Catalysed by trehalose 6-phosphate synthase/phosphatase: Tps1 (105625395).
  alpha,alpha'-Trehalose 6-phosphate <=> alpha,alpha-Trehalose. alpha,alpha'-Trehalose 6-phosphate + H2O <=> alpha,alpha-Trehalose + Orthophosphate (R02778, EC 3.1.3.12). Catalysed by trehalose 6-phosphate synthase/phosphatase: Tps1.
  Cellulose <=> Cellodextrin. Cellulose + H2O <=> Cellulose + Cellodextrin (R11307, EC 3.2.1.4). Catalysed by endoglucanase: 105625217.
  Cellodextrin <=> Cellobiose (R11308, EC 3.2.1.4). Catalysed by endoglucanase: 105625217.
  UDP-glucuronate <=> D-Glucuronate. UDP-glucuronate + H2O <=> UDP + D-Glucuronate (R08615, EC 2.4.1.17). Catalysed by glucuronosyltransferase: 105617951, 105619380, 105621545, 105622512, 105623142, 105625600, 105625775, 105625777, 105626657.
  D-Glucuronolactone <=> D-Glucarate. D-Glucuronolactone + NAD+ + 2 H2O <=> D-Glucarate + NADH + H+ (R02957, EC 1.2.1.3). Catalysed by aldehyde dehydrogenase (NAD+): 105617526, Aldh; aldehyde dehydrogenase family 7 member A1: Aldh7A1.
  L-Arabitol <=> L-Arabinose. L-Arabitol + NAD+ <=> L-Arabinose + NADH + H+ (R01758, EC 1.1.1.21). Catalysed by aldehyde reductase: 105626220.
  L-Arabitol <=> L-Arabinose. L-Arabitol + NADP+ <=> L-Arabinose + NADPH + H+ (R01759, EC 1.1.1.21). Catalysed by aldehyde reductase: 105626220.
  (GlcNAc)3 (Man)3 (Asn)1 <=> (GlcNAc)3 (LFuc)1 (Man)3 (Asn)1. GDP-L-fucose + G00014 <=> GDP + G10770 (R09319, EC 2.4.1.68). Catalysed by glycoprotein 6-alpha-L-fucosyltransferase: FucT6.
  (Gal)1 (GlcNAc)3 (LFuc)1 (Man)3 (Asn)1 <=> (Gal)1 (GlcNAc)2 (LFuc)1 (Man)3 (Asn)1. G13057 + H2O <=> N-Acetyl-D-glucosamine + G13058 (R09323, EC 3.2.1.52). Catalysed by hexosaminidase: 105623796, 105626673.
  (Gal)1 (GlcNAc)2 (LFuc)1 (Man)3 (Asn)1 <=> (Gal)1 (GlcNAc)2 (LFuc)2 (Man)3 (Asn)1. GDP-L-fucose + G13058 <=> GDP + G13059 (R09324, EC 2.4.1.-). Catalysed by alpha-1,3-fucosyltransferase: FucTC (105626811).
  (GlcNAc)3 (LFuc)1 (Man)3 (Asn)1 <=> (GlcNAc)3 (LFuc)2 (Man)3. GDP-L-fucose + G10770 <=> GDP + G05477 (R11318, EC 2.4.1.214). Catalysed by glycoprotein 3-alpha-L-fucosyltransferase: FucTA (105627764).
  (GlcNAc)3 (LFuc)2 (Man)3 <=> (GlcNAc)2 (LFuc)2 (Man)3 (Asn)1. G05477 + H2O <=> G10920 + N-Acetyl-D-glucosamine (R11317, EC 3.2.1.52). Catalysed by beta-hexosaminidase Fdl: fdl (105617395).
  (GlcNAc)4 (Man)3 (Xyl)1 (Asn)1 <=> (GlcNAc)4 (LFuc)1 (Man)3 (Xyl)1 (Asn)1. GDP-L-fucose + G00179 <=> GDP + G13056 (R09318, EC 2.4.1.214). Catalysed by glycoprotein 3-alpha-L-fucosyltransferase: FucTA.
  Indole-3-acetaldehyde <=> Indole-3-acetate. Indole-3-acetaldehyde + NAD+ + H2O <=> Indole-3-acetate + NADH + H+ (R02678, EC 1.2.1.3). Catalysed by aldehyde dehydrogenase (NAD+): 105617526, Aldh; aldehyde dehydrogenase family 7 member A1: Aldh7A1.
  Formylanthranilate <=> Anthranilate. Formylanthranilate + H2O <=> Formate + Anthranilate (R00988, EC 3.5.1.9). Catalysed by arylformamidase: KFase.
  L-Kynurenine <=> 4-(2-Aminophenyl)-2,4-dioxobutanoate. L-Kynurenine + 2-Oxoglutarate <=> 4-(2-Aminophenyl)-2,4-dioxobutanoate + L-Glutamate (R01956, EC 2.6.1.7). Catalysed by kynurenine---oxoglutarate transaminase / cysteine-S-conjugate beta-lyase / glutamine---phenylpyruvate transaminase: Kyat; kynurenine/2-aminoadipate aminotransferase: 105626664.
  3-Hydroxyanthranilate <=> Cinnavalininate. 2 3-Hydroxyanthranilate + 4 Oxygen <=> Cinnavalininate + 2 Superoxide + 2 Hydrogen peroxide + 2 H+ (R02670, EC 1.11.1.6). Catalysed by catalase: Cat.
  Nicotinate D-ribonucleotide <=> Nicotinate. Nicotinate D-ribonucleotide + Diphosphate + ADP + Orthophosphate <=> Nicotinate + 5-Phospho-alpha-D-ribose 1-diphosphate + ATP + H2O + H+ (R01724, EC 6.3.4.21). Catalysed by nicotinate phosphoribosyltransferase: Naprt (105619373).
  Nicotinate D-ribonucleotide <=> Nicotinate D-ribonucleoside. Nicotinate D-ribonucleotide + H2O <=> Nicotinate D-ribonucleoside + Orthophosphate (R03346, EC 3.1.3.5). Catalysed by 5'-nucleotidase: Nt5b; 5'-nucleotidase: 105623841.
  Nicotinate D-ribonucleoside <=> Nicotinate. Nicotinate D-ribonucleoside + Orthophosphate <=> Nicotinate + alpha-D-Ribose 1-phosphate + H+ (R02295, EC 2.4.2.1). Catalysed by purine-nucleoside phosphorylase: 105621914.
  Nicotinate D-ribonucleotide <=> Nicotinate D-ribonucleoside. Nicotinate D-ribonucleotide + ADP <=> Nicotinate D-ribonucleoside + ATP (R03347, EC 2.7.1.173). Catalysed by nicotinamide/nicotinate riboside kinase: Nrk1 (105617604).
  NAD+ <=> Nicotinamide. NAD+ + H2O <=> Nicotinamide + ADP-ribose (R00102, EC 3.2.2.6). Catalysed by NAD(+) hydrolase SARM1: Sarm (105619122).
  NAD+ <=> NADP+. ATP + NAD+ <=> ADP + NADP+ (R00104, EC 2.7.1.23). Catalysed by NAD+ kinase: 105623826, Nadk2 (105624134), 105625748.
  NAD+ <=> Nicotinamide. NAD+ + Histone N6-acetyl-L-lysine + H2O <=> Nicotinamide + Histone-L-lysine + O-Acetyl-ADP-ribose + H+ (R10633, EC 2.3.1.286). Catalysed by NAD-dependent protein deacetylase sirtuin 1: Sirt1 (105625845); NAD-dependent protein deacetylase sirtuin 2: Sirt2 (105621466); NAD-dependent protein deacetylase/lipoamidase sirtuin 4: Sirt4 (105623225); NAD-dependent protein deacetylase sirtuin 5: 105627479; NAD-dependent protein deacetylase sirtuin 6: Sirt6 (105623031); NAD-dependent protein deacetylase sirtuin 7: Sirt7 (105617738).
  NAD+ <=> Nicotinamide. NAD+ + Protein N6-acetyl-L-lysine + H2O <=> Nicotinamide + Protein lysine + O-Acetyl-ADP-ribose + H+ (R10634, EC 2.3.1.286). Catalysed by NAD-dependent protein deacetylase sirtuin 1: Sirt1; NAD-dependent protein deacetylase sirtuin 2: Sirt2; NAD-dependent protein deacetylase/lipoamidase sirtuin 4: Sirt4; NAD-dependent protein deacetylase sirtuin 5: 105627479; NAD-dependent protein deacetylase sirtuin 6: Sirt6; NAD-dependent protein deacetylase sirtuin 7: Sirt7.
  dGDP <=> dGTP. dGTP + Pyruvate <=> dGDP + Phosphoenolpyruvate (R01858, EC 2.7.1.40). Catalysed by pyruvate kinase: 105620405.
  dGDP <=> dGMP. ATP + dGMP <=> ADP + dGDP (R02090, EC 2.7.4.8). Catalysed by guanylate kinase: 105624559.
  dCDP <=> dCMP. ATP + dCMP <=> ADP + dCDP (R01665, EC 2.7.4.14). Catalysed by UMP-CMP kinase: Dak1.
  Links Enzyme N6-(lipoyl)lysine + 4-Methyl-2-oxopentanoate and [Dihydrolipoyllysine-residue (2-methylpropanoyl)transferase] S-(3-methylbutanoyl)dihydrolipoyllysine. 4-Methyl-2-oxopentanoate + Enzyme N6-(lipoyl)lysine <=> [Dihydrolipoyllysine-residue (2-methylpropanoyl)transferase] S-(3-methylbutanoyl)dihydrolipoyllysine + CO2 (R01702, EC 1.2.4.4). Catalysed by 2-oxoisovalerate dehydrogenase E1 component subunit alpha: BckdhA; 2-oxoisovalerate dehydrogenase E1 component subunit beta: BckdhB.
  Ascorbate <=> Dehydroascorbate. Oxygen + 2 Ascorbate <=> 2 Dehydroascorbate + 2 H2O (R00068, EC 1.10.3.3). Catalysed by L-ascorbate oxidase: 105619985.
  L-Arginine <=> N(omega)-Hydroxyarginine. L-Arginine + Oxygen + NADPH + H+ <=> N(omega)-Hydroxyarginine + NADP+ + H2O (R00558, EC 1.14.13.39). Catalysed by nitric-oxide synthase, brain: 105625167.
  N(omega)-Hydroxyarginine <=> Nitric oxide. NADPH + 2 N(omega)-Hydroxyarginine + 2 Oxygen + H+ <=> NADP+ + 2 Nitric oxide + 2 L-Citrulline + 2 H2O (R00111, EC 1.14.13.39). Catalysed by nitric-oxide synthase, brain: 105625167.
  4-Aminobutanoate <=> Homocarnosine. Homocarnosine + H2O <=> 4-Aminobutanoate + L-Histidine (R01992, EC 3.4.13.18). Catalysed by cytosolic nonspecific dipeptidase: Cndp2.
  D-Arginine <=> 5-Guanidino-2-oxopentanoate. D-Arginine + H2O + Oxygen <=> 5-Guanidino-2-oxopentanoate + Ammonia + Hydrogen peroxide (R02923, EC 1.4.3.3). Catalysed by D-amino-acid oxidase: Daao2.
  L-Citrulline <=> L-Arginine. 2 L-Arginine + 4 Oxygen + 3 NADPH + 3 H+ <=> 2 Nitric oxide + 2 L-Citrulline + 3 NADP+ + 4 H2O (R00557, EC 1.14.13.39). Catalysed by nitric-oxide synthase, brain: 105625167.
  Pyridoxal phosphate <=> Pyridoxamine phosphate. Pyridoxamine phosphate + H2O + Oxygen <=> Pyridoxal phosphate + Ammonia + Hydrogen peroxide (R00277, EC 1.4.3.5). Catalysed by pyridoxamine 5'-phosphate oxidase: 105618536, 105622868.
  Pyridoxamine phosphate <=> Pyridoxamine. ATP + Pyridoxamine <=> ADP + Pyridoxamine phosphate (R02493, EC 2.7.1.35). Catalysed by pyridoxine kinase: Pdxk.
  Pyridoxamine phosphate <=> Pyridoxamine. Pyridoxamine + Orthophosphate <=> Pyridoxamine phosphate + H2O (R02494, EC 3.1.3.74). Catalysed by pyridoxal phosphate phosphatase PHOSPHO2: 105621298.
  D-Glucono-1,5-lactone <=> D-Glucose. D-Glucose + Quinone <=> D-Glucono-1,5-lactone + Hydroquinone (R00305, EC 1.1.5.9). Catalysed by glucose 1-dehydrogenase (FAD, quinone): 105620277, 105620278, 105624516, 105624557, 105625228.
  Androstenedione <=> 5alpha-Androstane-3,17-dione. 5alpha-Androstane-3,17-dione + NADP+ <=> Androstenedione + NADPH + H+ (R10242, EC 1.3.1.22). Catalysed by 3-oxo-5-alpha-steroid 4-dehydrogenase 3 / polyprenol reductase: 105627262.
  Androsterone <=> Androsterone glucuronide. Androsterone + UDP-glucuronate <=> Androsterone glucuronide + UDP (R02478, EC 2.4.1.17). Catalysed by glucuronosyltransferase: 105617951, 105619380, 105621545, 105622512, 105623142, 105625600, 105625775, 105625777, 105626657.
  Estrone <=> Estrone 3-sulfate. 3'-Phosphoadenylyl sulfate + Estrone <=> Adenosine 3',5'-bisphosphate + Estrone 3-sulfate (R02350, EC 2.8.2.4). Catalysed by estrone sulfotransferase: St2 (105626709).
  Estrone <=> Estradiol-17beta. Estradiol-17beta + NAD+ <=> Estrone + NADH + H+ (R02352, EC 1.1.1.62). Catalysed by 17beta-estradiol 17-dehydrogenase / very-long-chain 3-oxoacyl-CoA reductase: spidey (105617361), 105617762, 105624063; 17beta-estradiol 17-dehydrogenase / 3alpha(17beta)-hydroxysteroid dehydrogenase (NAD+) / 3-oxoacyl-[acyl-carrier protein] reductase alpha subunit: 105623042.
  Estriol <=> 16alpha-Hydroxyestrone. Estriol + NAD+ <=> 16alpha-Hydroxyestrone + NADH + H+ (R04681, EC 1.1.1.62). Catalysed by 17beta-estradiol 17-dehydrogenase / very-long-chain 3-oxoacyl-CoA reductase: spidey, 105617762, 105624063; 17beta-estradiol 17-dehydrogenase / 3alpha(17beta)-hydroxysteroid dehydrogenase (NAD+) / 3-oxoacyl-[acyl-carrier protein] reductase alpha subunit: 105623042.
  Estriol <=> 16alpha-Hydroxyestrone. Estriol + NADP+ <=> 16alpha-Hydroxyestrone + NADPH + H+ (R04682, EC 1.1.1.62). Catalysed by 17beta-estradiol 17-dehydrogenase / very-long-chain 3-oxoacyl-CoA reductase: spidey, 105617762, 105624063; 17beta-estradiol 17-dehydrogenase / 3alpha(17beta)-hydroxysteroid dehydrogenase (NAD+) / 3-oxoacyl-[acyl-carrier protein] reductase alpha subunit: 105623042.
  Estrone <=> Estradiol-17beta. Estradiol-17beta + NADP+ <=> Estrone + NADPH + H+ (R02353, EC 1.1.1.62). Catalysed by 17beta-estradiol 17-dehydrogenase / very-long-chain 3-oxoacyl-CoA reductase: spidey, 105617762, 105624063; 17beta-estradiol 17-dehydrogenase / 3alpha(17beta)-hydroxysteroid dehydrogenase (NAD+) / 3-oxoacyl-[acyl-carrier protein] reductase alpha subunit: 105623042.
  Thymidine <=> dTMP. ATP + Thymidine <=> ADP + dTMP (R01567, EC 2.7.1.145). Catalysed by deoxynucleoside kinase: dnk, 105626028.
  Thymidine <=> dTMP. dTMP + H2O <=> Thymidine + Orthophosphate (R01569, EC 3.1.3.5, 3.1.3.89). Catalysed by 5'-nucleotidase: Nt5b; 5'-deoxynucleotidase: 105623014; 5'-nucleotidase: 105623841.
  Biotin <=> Biotinyl-5'-AMP. ATP + Biotin <=> Diphosphate + Biotinyl-5'-AMP (R01074, EC 6.3.4.10, 6.3.4.11, 6.3.4.15, 6.3.4.9). Catalysed by biotin---protein ligase: 105619994, 105625408.
  Biotinyl-5'-AMP <=> Holo-[carboxylase]. Biotinyl-5'-AMP + Apo-[carboxylase] <=> AMP + Holo-[carboxylase] (R05145, EC 6.3.4.10, 6.3.4.11, 6.3.4.15, 6.3.4.9). Catalysed by biotin---protein ligase: 105619994, 105625408.
  HCO3- <=> CO2. HCO3- + H+ <=> CO2 + H2O (R10092, EC 4.2.1.1). Catalysed by carbonic anhydrase: CAH1 (105618005), 105619979, 105621965, 105622086, 105622088, 105622089, 105622091, 105626903; carbonic anhydrase: CAHbeta (105624842).
  Starch <=> Dextrin. Starch <=> Dextrin + Maltose (R02112, EC 3.2.1.1). Catalysed by alpha-amylase: 105619408, 105619465.
  Maltodextrin <=> Maltose. Maltodextrin + H2O <=> Maltose (R11262, EC 3.2.1.1). Catalysed by alpha-amylase: 105619408, 105619465.
  Maltose <=> D-Glucose. Maltose + H2O <=> 2 D-Glucose (R00028, EC 3.2.1.20). Catalysed by alpha-glucosidase: Hbg2, Hbg3; lysosomal alpha-glucosidase: 105623984.
  S-Adenosyl-L-homocysteine <=> S-Adenosyl-L-methionine. S-Adenosyl-L-methionine + Glycine <=> S-Adenosyl-L-homocysteine + Sarcosine (R00367, EC 2.1.1.20). Catalysed by glycine N-methyltransferase: Gnmt (105618894).
  6-Pyruvoyltetrahydropterin <=> 6-Lactoyl-5,6,7,8-tetrahydropterin. 6-Lactoyl-5,6,7,8-tetrahydropterin + NADP+ <=> 6-Pyruvoyltetrahydropterin + NADPH + H+ (R04285, EC 1.1.1.184, 1.1.1.21). Catalysed by aldehyde reductase: 105626220; carbonyl reductase 1: 105619849, 105627303.
  6-Lactoyl-5,6,7,8-tetrahydropterin <=> Tetrahydrobiopterin. Tetrahydrobiopterin + NADP+ <=> 6-Lactoyl-5,6,7,8-tetrahydropterin + NADPH + H+ (R01813, EC 1.1.1.153). Catalysed by sepiapterin reductase: Sptr.
  Tetrahydrobiopterin <=> Dihydrobiopterin. Dihydrobiopterin + NADH + H+ <=> Tetrahydrobiopterin + NAD+ (R01793, EC 1.5.1.34). Catalysed by dihydropteridine reductase: Dhpr (105618503).
  7,8-Dihydrobiopterin <=> Sepiapterin. 7,8-Dihydrobiopterin + NADP+ <=> Sepiapterin + NADPH + H+ (R02975, EC 1.1.1.153, 1.1.1.184). Catalysed by sepiapterin reductase: Sptr; carbonyl reductase 1: 105619849, 105627303.
  Tetrahydrobiopterin <=> Dihydrobiopterin. Dihydrobiopterin + NADPH + H+ <=> Tetrahydrobiopterin + NADP+ (R01794, EC 1.5.1.34). Catalysed by dihydropteridine reductase: Dhpr.
  Tetrahydrobiopterin <=> 4a-Hydroxytetrahydrobiopterin. L-Phenylalanine + Tetrahydrobiopterin + Oxygen <=> L-Tyrosine + 4a-Hydroxytetrahydrobiopterin (R07211, EC 1.14.16.1). Catalysed by phenylalanine-4-hydroxylase: Hn.
  4a-Hydroxytetrahydrobiopterin <=> Dihydrobiopterin. 4a-Hydroxytetrahydrobiopterin <=> Dihydrobiopterin + H2O (R04734, EC 4.2.1.96). Catalysed by 4a-hydroxytetrahydrobiopterin dehydratase: Pcd (105625218).
  Tetrahydrobiopterin <=> 4a-Hydroxytetrahydrobiopterin. L-Tyrosine + Tetrahydrobiopterin + Oxygen <=> 3,4-Dihydroxy-L-phenylalanine + 4a-Hydroxytetrahydrobiopterin (R07212, EC 1.14.16.2). Catalysed by tyrosine 3-monooxygenase: ple.
  Tetrahydrobiopterin <=> 4a-Hydroxytetrahydrobiopterin. L-Tryptophan + Tetrahydrobiopterin + Oxygen <=> 5-Hydroxy-L-tryptophan + 4a-Hydroxytetrahydrobiopterin (R07213, EC 1.14.16.4). Catalysed by tryptophan 5-monooxygenase: Trhn.
  Tetrahydrobiopterin <=> 6-(1'-Hydroxy-2'-oxopropyl)-tetrahydropterin. Tetrahydrobiopterin + NADP+ <=> 6-(1'-Hydroxy-2'-oxopropyl)-tetrahydropterin + NADPH + H+ (R11764, EC 1.1.1.21). Catalysed by aldehyde reductase: 105626220.
  6-(1'-Hydroxy-2'-oxopropyl)-tetrahydropterin <=> 6-Pyruvoyltetrahydropterin. 6-(1'-Hydroxy-2'-oxopropyl)-tetrahydropterin + NADP+ <=> 6-Pyruvoyltetrahydropterin + NADPH + H+ (R11763, EC 1.1.1.153). Catalysed by sepiapterin reductase: Sptr.
  Tetrahydrobiopterin <=> 7,8-Dihydrobiopterin. Tetrahydrobiopterin + NADP+ <=> 7,8-Dihydrobiopterin + NADPH + H+ (R11765, EC 1.5.1.3). Catalysed by dihydrofolate reductase: Dhfr.
  N-Acetylneuraminate <=> N-Acetyl-D-mannosamine. N-Acetylneuraminate <=> N-Acetyl-D-mannosamine + Pyruvate (R01811, EC 4.1.3.3). Catalysed by N-acetylneuraminate lyase: 105627882, 105627883.
  Very-long-chain acyl-CoA <=> Very-long-chain trans-2,3-dehydroacyl-CoA. Very-long-chain acyl-CoA + NADP+ <=> Very-long-chain trans-2,3-dehydroacyl-CoA + NADPH + H+ (R10828, EC 1.3.1.93). Catalysed by very-long-chain enoyl-CoA reductase: Sc2 (105618040).
  Sphinganine <=> Sphinganine 1-phosphate. ATP + Sphinganine <=> ADP + Sphinganine 1-phosphate (R02976, EC 2.7.1.91). Catalysed by sphingosine kinase: Sk2.
  Sphinganine 1-phosphate <=> Ethanolamine phosphate. Sphinganine 1-phosphate <=> Ethanolamine phosphate + Hexadecanal (R02464, EC 4.1.2.27). Catalysed by sphinganine-1-phosphate aldolase: Sply.
  Ethanolamine phosphate <=> Acetaldehyde. Ethanolamine phosphate + H2O <=> Acetaldehyde + Ammonia + Orthophosphate (R00748, EC 4.2.3.2). Catalysed by ethanolamine-phosphate phospho-lyase: 105625926.
  Sphinganine <=> Dihydroceramide. Dihydroceramide + H2O <=> Fatty acid + Sphinganine (R06518, EC 3.5.1.23). Catalysed by neutral ceramidase: CDase.
  Sphinganine <=> Sphinganine 1-phosphate. Sphinganine 1-phosphate + H2O <=> Sphinganine + Orthophosphate (R06520, EC 3.1.3.4). Catalysed by phospholipid phosphatase: wun, 105627362; sphingosine-1-phosphate phosphatase 1: 105625865.
  Phytosphingosine <=> Phytoceramide. Phytoceramide + H2O <=> Fatty acid + Phytosphingosine (R06528, EC 3.5.1.23). Catalysed by neutral ceramidase: CDase.
  N-Acylsphingosine <=> Ceramide 1-phosphate. ATP + N-Acylsphingosine <=> ADP + Ceramide 1-phosphate (R01495, EC 2.7.1.138). Catalysed by ceramide kinase: Cerk (105623648).
  N-Acylsphingosine <=> Sphingosine. Acyl-CoA + Sphingosine <=> CoA + N-Acylsphingosine (R01496, EC 2.3.1.291). Catalysed by sphingoid base N-palmitoyltransferase: schlank.
  Sphingosine <=> Psychosine. UDP-alpha-D-galactose + Sphingosine <=> UDP + Psychosine (R01928, EC 2.4.1.47). Catalysed by ceramide galactosyltransferase: Ugt50B3.
  Sphingosine <=> Sphingosine 1-phosphate. Sphingosine 1-phosphate + H2O <=> Sphingosine + Orthophosphate (R06521, EC 3.1.3.4). Catalysed by phospholipid phosphatase: wun, 105627362; sphingosine-1-phosphate phosphatase 1: 105625865.
  N-Acylsphingosine <=> Glucosylceramide. Glucosylceramide + H2O <=> D-Glucose + N-Acylsphingosine (R01498, EC 3.2.1.45). Catalysed by glucosylceramidase: 105625616, 105627752.
  N-Acylsphingosine <=> Sphingomyelin. Sphingomyelin + H2O <=> N-Acylsphingosine + Choline phosphate (R02541, EC 3.1.4.12). Catalysed by sphingomyelin phosphodiesterase: 105619420, 105625799; sphingomyelin phosphodiesterase 2: nSMase (105619058); sphingomyelin phosphodiesterase 4: 105627330.
  N-Acylsphingosine <=> Ceramide 1-phosphate. Ceramide 1-phosphate + H2O <=> N-Acylsphingosine + Orthophosphate (R06522, EC 3.1.3.4). Catalysed by phospholipid phosphatase: wun, 105627362; sphingosine-1-phosphate phosphatase 1: 105625865.
  N-Acylsphingosine <=> Sphingomyelin. N-Acylsphingosine + Phosphatidylcholine <=> Sphingomyelin + 1,2-Diacyl-sn-glycerol (R08969, EC 2.7.8.27). Catalysed by sphingomyelin synthase / ceramide phosphoethanolamine synthase / phosphatidylethanolamine phospholipase C: 105619855.
  S-(Hydroxymethyl)glutathione <=> S-Formylglutathione. S-(Hydroxymethyl)glutathione + NAD+ <=> S-Formylglutathione + NADH + H+ (R06983, EC 1.1.1.284). Catalysed by S-(hydroxymethyl)glutathione dehydrogenase / alcohol dehydrogenase: Fdh.
  S-Formylglutathione <=> Formate. S-Formylglutathione + H2O <=> Formate + Glutathione (R00527, EC 3.1.2.12). Catalysed by S-formylglutathione hydrolase: 105620447.
  (GlcNAc)2 (Man)5 (Asn)1 <=> (GlcNAc)3 (Man)5 (Asn)1. UDP-N-acetyl-D-glucosamine + G00012 <=> UDP + G00013 (R05983, EC 2.4.1.101). Catalysed by alpha-1,3-mannosyl-glycoprotein beta-1,2-N-acetylglucosaminyltransferase: Mgat1 (105626038).
  (GalNAc)2 (GlcA)1 (S)2 <=> DWA-2. G12336 + H2O <=> DWA-2 + N-Acetylgalactosamine 4-sulfate (R07825, EC 3.2.1.35). Catalysed by hyaluronoglucosaminidase: 105623333.
  Molybdoenzyme molybdenum cofactor <=> Thio-molybdenum cofactor. Molybdoenzyme molybdenum cofactor + L-Cysteine + Reduced acceptor + H+ <=> Thio-molybdenum cofactor + L-Alanine + H2O + Acceptor (R11583, EC 2.8.1.9). Catalysed by molybdenum cofactor sulfurtransferase: 105618350, mal (105618460).
  gamma-L-Glutamyl-L-cysteine <=> 5-Oxoproline + L-Cysteine (R02743, EC 4.3.2.9). Catalysed by gamma-glutamylcyclotransferase: 105621528.
  5-Oxoproline <=> L-Glutamate. ATP + 5-Oxoproline + 2 H2O <=> ADP + Orthophosphate + L-Glutamate (R00251, EC 3.5.2.9). Catalysed by 5-oxoprolinase (ATP-hydrolysing): 105621536.
  Propanoate <=> Propanoyl-CoA. ATP + Propanoate + CoA <=> AMP + Diphosphate + Propanoyl-CoA (R00925, EC 6.2.1.1, 6.2.1.17). Catalysed by acetyl-CoA synthetase: AcCoAS; propionyl-CoA synthetase: 105621125.
  D-Tagatose 6-phosphate <=> D-Tagatose 1,6-bisphosphate. D-Tagatose 6-phosphate + ATP <=> D-Tagatose 1,6-bisphosphate + ADP (R03236, EC 2.7.1.11). Catalysed by 6-phosphofructokinase 1: Pfk.
  D-Tagatose 6-phosphate <=> D-Tagatose 1,6-bisphosphate. CTP + D-Tagatose 6-phosphate <=> CDP + D-Tagatose 1,6-bisphosphate (R03237, EC 2.7.1.11). Catalysed by 6-phosphofructokinase 1: Pfk.
  D-Tagatose 6-phosphate <=> D-Tagatose 1,6-bisphosphate. UTP + D-Tagatose 6-phosphate <=> UDP + D-Tagatose 1,6-bisphosphate (R03238, EC 2.7.1.11). Catalysed by 6-phosphofructokinase 1: Pfk.
  D-Tagatose 6-phosphate <=> D-Tagatose 1,6-bisphosphate. ITP + D-Tagatose 6-phosphate <=> IDP + D-Tagatose 1,6-bisphosphate (R03239, EC 2.7.1.11). Catalysed by 6-phosphofructokinase 1: Pfk.
  D-myo-Inositol 1,4,5-trisphosphate <=> 1D-myo-Inositol 1,4-bisphosphate. D-myo-Inositol 1,4,5-trisphosphate + H2O <=> 1D-myo-Inositol 1,4-bisphosphate + Orthophosphate (R03394, EC 3.1.3.56). Catalysed by inositol polyphosphate 5-phosphatase INPP5A: 5PtaseI; inositol polyphosphate 5-phosphatase INPP5J/K: 105619583.
  1D-myo-Inositol 1,4-bisphosphate <=> myo-Inositol 4-phosphate. 1D-myo-Inositol 1,4-bisphosphate + H2O <=> myo-Inositol 4-phosphate + Orthophosphate (R03393, EC 3.1.3.57). Catalysed by inositol polyphosphate 1-phosphatase: Ipp.
  myo-Inositol 4-phosphate <=> myo-Inositol. myo-Inositol 4-phosphate + H2O <=> myo-Inositol + Orthophosphate (R01186, EC 3.1.3.25). Catalysed by myo-inositol-1(or 4)-monophosphatase: 105622999, 105623000, 105625199.
  D-myo-Inositol 1,4,5-trisphosphate <=> 1D-myo-Inositol 1,3,4,5-tetrakisphosphate. 1D-myo-Inositol 1,3,4,5-tetrakisphosphate + H2O <=> D-myo-Inositol 1,4,5-trisphosphate + Orthophosphate (R03434, EC 3.1.3.62). Catalysed by multiple inositol-polyphosphate phosphatase / 2,3-bisphosphoglycerate 3-phosphatase: Mipp2, 105621739, 105621741.
  1D-myo-Inositol 1,3,4,5-tetrakisphosphate <=> 1D-myo-Inositol 1,3,4-trisphosphate. ATP + 1D-myo-Inositol 1,3,4-trisphosphate <=> ADP + 1D-myo-Inositol 1,3,4,5-tetrakisphosphate (R03428, EC 2.7.1.159). Catalysed by inositol-1,3,4-trisphosphate 5/6-kinase / inositol-tetrakisphosphate 1-kinase: 105618310.
  D-myo-Inositol 1,4,5-trisphosphate <=> 1D-myo-Inositol 1,4,5,6-tetrakisphosphate. ATP + D-myo-Inositol 1,4,5-trisphosphate <=> ADP + 1D-myo-Inositol 1,4,5,6-tetrakisphosphate (R05800, EC 2.7.1.151). Catalysed by inositol-polyphosphate multikinase: 105621350.
  1D-myo-Inositol 1,4,5,6-tetrakisphosphate <=> 1D-myo-Inositol 1,3,4,5,6-pentakisphosphate. ATP + 1D-myo-Inositol 1,4,5,6-tetrakisphosphate <=> ADP + 1D-myo-Inositol 1,3,4,5,6-pentakisphosphate (R05801, EC 2.7.1.151). Catalysed by inositol-polyphosphate multikinase: 105621350.
  4-Aminobutyraldehyde <=> 4-Aminobutanoate. 4-Aminobutyraldehyde + NADP+ + H2O <=> 4-Aminobutanoate + NADPH + H+ (R01986, EC 1.2.1.3). Catalysed by aldehyde dehydrogenase (NAD+): 105617526, Aldh; aldehyde dehydrogenase family 7 member A1: Aldh7A1.
  4-Aminobutyraldehyde <=> 4-Aminobutanoate. 4-Aminobutyraldehyde + NAD+ + H2O <=> 4-Aminobutanoate + NADH + H+ (R02549, EC 1.2.1.3). Catalysed by aldehyde dehydrogenase (NAD+): 105617526, Aldh; aldehyde dehydrogenase family 7 member A1: Aldh7A1.
  Putrescine <=> N-Acetylputrescine. Acetyl-CoA + Putrescine <=> CoA + N-Acetylputrescine (R01154, EC 2.3.1.57). Catalysed by diamine N-acetyltransferase: 105622894.
  Spermidine <=> Spermine. S-Adenosylmethioninamine + Spermidine <=> 5'-Methylthioadenosine + Spermine (R02869, EC 2.5.1.22). Catalysed by spermine synthase: Sms (105618948).
  5-Hydroxy-N-formylkynurenine <=> 5-Hydroxykynurenine. 5-Hydroxy-N-formylkynurenine + H2O <=> 5-Hydroxykynurenine + Formate (R04911, EC 3.5.1.9). Catalysed by arylformamidase: KFase.
  3,4-Dihydroxymandelaldehyde <=> 3,4-Dihydroxyphenylethyleneglycol. 3,4-Dihydroxyphenylethyleneglycol + NAD+ <=> 3,4-Dihydroxymandelaldehyde + NADH + H+ (R04880, EC 1.1.1.1). Catalysed by S-(hydroxymethyl)glutathione dehydrogenase / alcohol dehydrogenase: Fdh.
  L-Glutamate 5-semialdehyde <=> L-Glutamate. L-Glutamate 5-semialdehyde + NAD+ + H2O <=> L-Glutamate + NADH + H+ (R00245, EC 1.2.1.88). Catalysed by 1-pyrroline-5-carboxylate dehydrogenase: P5CDh1.
  3'-Phosphoadenylyl sulfate <=> Adenylyl sulfate. 3'-Phosphoadenylyl sulfate + H2O <=> Adenylyl sulfate + Orthophosphate (R00508, EC 3.1.3.7). Catalysed by 3'(2'), 5'-bisphosphate nucleotidase: 105620553; Golgi-resident PAP phosphatase: 105622833.
  D-Galactose <=> Galactitol. D-Galactose + NADH + H+ <=> Galactitol + NAD+ (R01093, EC 1.1.1.21). Catalysed by aldehyde reductase: 105626220.
  D-Galactose <=> Galactitol. D-Galactose + NADPH + H+ <=> Galactitol + NADP+ (R01095, EC 1.1.1.21). Catalysed by aldehyde reductase: 105626220.
  Lactose <=> alpha-D-Glucose + D-Galactose. Lactose + H2O <=> alpha-D-Glucose + D-Galactose (R01678, EC 3.2.1.23). Catalysed by beta-galactosidase: 105622732.
